model_iCHO2291 (LewisLabUCSD/iCHO3K): GLYCEROPHOSPHOLIPID METABOLISM
Organism: an organism or community that the file does not name
96 reactions and 149 genes.

- H2O + acetylcholine => H+ + acetate + Choline in the extracellular space. Acetylcholinesterase (EC 3.1.1.7), encoded by 100770679.
- Acetyl-CoA + Choline <=> acetylcholine + CoA in the nucleus. Choline O-acetyltransferase (EC 2.3.1.6), encoded by 100756785.
- ATP(4-) + diglyceride => H+ + ADP(3-) + phosphatidate(2-) in the nucleus. Diacylglycerol phosphate kinase (cho), encoded by (100770430) and (100771387) and (100757224) and (100769284) and (100769779) and (100753343) and (100765113) and (100771821) and (100751991) and (100755575).
- Palmitoyl-CoA (n-C16:0CoA) + Dihydroxyacetone phosphate => CoA + acyl-dihydroxyacetone phosphate in the peroxisome. dihydroxyacetone phosphate acyltransferase (EC 2.3.1.42), encoded by 100765024.
- acyl-dihydroxyacetone phosphate + hydroxy alkyl chain => H+ + 1-alkyldihydroxyacetone phosphate + Hexadecanoate (n-C16:0) in the peroxisome. alkylglycerone phosphate synthase (EC 2.5.1.26), encoded by 100756809.
- H+ + CTP + (2-Aminoethyl)phosphonate => Diphosphate(3-) + CMP-2-aminoethylphosphonate in the cytosol. ethanolamine-phosphate cytidylyltransferase (EC 2.7.7.14), encoded by 100756894.
- H2O [extracellular space] + phosphatidylglycerol(1-) [extracellular space] => H+ [extracellular space] + Hexadecanoate (n-C16:0) [cytosol] + 1 acyl phosphoglycerol [extracellular space]. phospholipase (EC 3.1.1.4), encoded by (100761489) or (100768312) or (100761810).
- H+ + O-alkylglycerone phosphate(2-) + Hexadecanoate (n-C16:0) => H2O + 1-alkyl 2-acylglycerol 3-phosphate in the cytosol. alkyl glycerol phosphate acyltransferase (EC 2.3.1.51), encoded by 100758206.
- H2O + 1-alkyl 2-acylglycerol 3-phosphate => phosphate + 1-alkyl 2-acylglycerol in the cytosol. alkyl glycerol phosphate hydrolase (EC 3.1.3.59), no gene assigned.
- CDPcholine + 1-alkyl 2-acylglycerol => H2O + H+ + CMP + 1-alkyl 2-acylglycerol 3-phosphocholine in the cytosol. alkyl acylglycerol phosphocholine transferase (EC 2.7.8.1), encoded by 100773070.
- H2O + 1-alkyl 2-acylglycerol 3-phosphocholine => H+ + Hexadecanoate (n-C16:0) + 1-alkyl 2-lysoglycerol 3-phosphocholine in the cytosol. phospholipase A2 (EC 3.1.1.4), encoded by (100750927) or (100754559) or (103158591) or (100770894) or (100770605) or (100751421) or (100763234) or (100768312) or (100771756).
- Acetyl-CoA + 1-alkyl 2-lysoglycerol 3-phosphocholine => CoA + 1-alkyl 2-acteylglycerol 3-phosphocholine in the cytosol. alkyl glycerol phosphocholine acetyl transferase (EC 2.3.1.67), encoded by 100768815 or 100772716 or 103161085 or 100768200 or 100770825 or 100751009.
- H2O + 1-alkyl 2-acteylglycerol 3-phosphocholine => H+ + acetate + 1-alkyl 2-lysoglycerol 3-phosphocholine in the cytosol. Platelet-activating factor acetylhydrolase (EC 3.1.1.47), encoded by (100770286) or (100774126) and (100756174) or (100764774) or (100774126) or (100756174).
- H+ + 1-alkyl 2-acylglycerol + CDP-ethanolamine <=> H2O + CMP + 1-alkyl 2-acylglycerol 3-phosphoethanolamine in the cytosol. alkyl acylglycerol phosphoethanolamine transferase (EC 2.7.8.1), encoded by 100773070.
- O2 + H+ + NADPH(-4) + 1-alkyl 2-acylglycerol 3-phosphoethanolamine => 2 H2O + NADP(-3) + 1-alkenyl 2-acylglycerol 3-phosphoethanolamine plasmalogen in the cytosol. alkyl acyl glycerophosphoethanolamine desaturase (EC 1.14.99.19), no gene assigned.
- NADP(-3) + Glycerol <=> H+ + NADPH(-4) + D-Glyceraldehyde in the cytosol. Glyceraldehyde oxidoreductase (NADP) (EC 1.1.1.72), encoded by (100689106) or (100751272) or (102495669).
- H+ + NADPH(-4) + 1-alkyldihydroxyacetone phosphate => NADP(-3) + O-alkylglycerone phosphate(2-) in the cytosol. alkyl glycerol phosphate reductase (EC 1.1.1.101), no gene assigned.
- O2 + 1-alkyl 2-acylglycerol + 5,6,7,8-tetrahydrobiopterin => H2O + 6,7-dihydrobiopterin + oak2g_cho in the cytosol. O-alkylglycerol monooxygenase (EC 1.14.16.5), encoded by 100752746.
- H2O + triglyceride => H+ + Hexadecanoate (n-C16:0) + diglyceride in the extracellular space. lipase (EC 3.1.1.3), encoded by (100761374) or (100751227) or (100750935) or (100766418) or (100761083) or (100756973) or (100758718) or (100762115).
- H2O + diglyceride => H+ + Hexadecanoate (n-C16:0) + monoacylglycerol 2 in the extracellular space. lipase, extracellular (EC 3.1.1.3), encoded by 100756973.
- H2O + monoacylglycerol 2 => H+ + Hexadecanoate (n-C16:0) + Glycerol in the extracellular space. lipase, extracellular (EC 3.1.1.23), encoded by 100756973.
- H2O + 1-alkyl 2-acteylglycerol 3-phosphocholine => H+ + acetate + 1-alkyl 2-lysoglycerol 3-phosphocholine in the extracellular space. Platelet-activating factor acetylhydrolase (EC 3.1.1.47), encoded by 100769497.
- H2O + Phosphatidylcholine => H+ + Choline + phosphatidate(2-) in the Golgi apparatus. choline phosphatase, encoded by 100689404.
- 3 S-Adenosyl-L-methionine + phosphatidylethanolamine => 3 S-Adenosyl-L-homocysteine + 3 H+ + Phosphatidylcholine in the endoplasmic reticulum. phosphatidylethanolamine N-methyltransferase, encoded by 100767954.
- H2O + Phosphatidylcholine => H+ + Choline + phosphatidate(2-) in the endoplasmic reticulum. choline phosphatase, encoded by (100689404) or (100752582) or (100763114) or (100770231).
- H2O + Phosphatidylcholine => H+ + Hexadecanoate (n-C16:0) + lysophosphatidylcholine in the extracellular space. phospholipase A2 (EC 3.1.1.4), encoded by (100754426) or (100761323) or (100764593) or (100767324) or (100755005) or (100754712) or (100754136) or (100765755) or (100756208) or (100753835) or (100761489) or (100761810) or (100756754) or (100758369) or (100752205) or (100761051) or (100763432) or (100765177) or (100766341) or (100766632).
- H+ + phosphatidylserine => CO2 + phosphatidylethanolamine in the mitochondrion. Phosphatidylserine decarboxylase, encoded by 100689093.
- 3 S-Adenosyl-L-methionine + phosphatidylethanolamine => 3 H+ + 3 S-Adenosyl-L-homocysteine + Phosphatidylcholine in the mitochondrion. phosphatidylethanolamine N-methyltransferase, encoded by 100767954.
- H2O + Phosphatidylcholine => H+ + phosphatidate(2-) + Choline in the mitochondrion. choline phosphatase, encoded by 100689404.
- H+ + phosphatidate(2-) + CTP => Diphosphate(3-) + CDP-diacylglycerol(2-) in the mitochondrion. phosphatidate cytidylyltransferase (EC 2.7.7.41), encoded by 100761349.
- H2O + Dihydroxyacetone phosphate <=> phosphate + glycerone, dihydroxyacetone in the extracellular space. alkaline phosphatase (extracellular) (EC 3.1.3.1), encoded by 100771587.
- 0.0341 Arachidonoyl-CoA(4-); all-cis-5,8,11,14-eicosatetraenoyl-CoA + 0.1596 Palmitoyl-CoA (n-C16:0CoA) + 0.0442 crvncoa + 2 NADPH(-4) + 0.0141 nervonyl CoA; (Z)-Tetracos-15-enoyl CoA + 0.3193 9-octadecenoyl-CoA; cis-9-Octadecenoyl-CoA + 0.1556 Stearoyl-CoA (n-C18:0CoA) + 0.0131 Tetradecanoyl-CoA (n-C14:0CoA) + 0.0271 Hexadecenoyl-CoA (n-C16:1CoA) + 0.0823 11-Octadecenoyl Coenzyme A + 0.0341 Linoelaidyl coenzyme A + 0.0341 Dihomo-gamma-linolenyl coenzyme A + 0.0171 eicostricoa + 0.0392 docastricoa + 0.0261 Lignocericyl coenzyme A => CoA + hydroxy alkyl chain + 2 NADP(-3) in the peroxisome. Fatty acyl-CoA reductase (EC 1.2.1.n2), encoded by (100758702) or (100761128).
- ATP(4-) + Diglyceride => ADP(3-) + phosphatidate(2-) in the mitochondrion. Acylglycerol kinase (EC 2.7.1.107), encoded by 100771779.
- Palmitoyl-CoA (n-C16:0CoA) + lysophosphatidic acid => CoA + phosphatidate(2-) in the cytosol. 1-acylglycerol-3-phosphate O-acyltransferase 1 (EC 2.3.1.51), encoded by (100758206) or (100751939) or (100761743) or (100757875) or (100763383) or (100754963).
- H+ + phosphatidate(2-) + CTP => Diphosphate(3-) + CDP-diacylglycerol(2-) in the cytosol. phosphatidate cytidylyltransferase (EC 2.7.7.41), encoded by 100761973.
- myo-inositol + CDP-diacylglycerol(2-) <=> H+ + CMP + 1-phosphatidyl-1D-myo-inositol(1-) in the cytosol. phosphatidylinositol synthase (Homo sapiens) (EC 2.7.8.11), encoded by 100750801.
- ATP(4-) + 1-phosphatidyl-1D-myo-inositol(1-) => H+ + ADP(3-) + 1-phosphatidyl-1D-myo-inositol 4-phosphate(3-) in the cytosol. phosphatidylinositol 4-kinase (EC 2.7.1.67), encoded by (100756055) or (100770133) or (100766663).
- ATP(4-) + 1-phosphatidyl-1D-myo-inositol 4-phosphate(3-) => H+ + ADP(3-) + phosphatidylinositol 4,5-bisphosphate in the cytosol. phosphatidylinositol 4-phosphate 5-kinase (EC 2.7.1.68), encoded by (100750926) or (100753298) or (100772168).
- H2O + 1-phosphatidyl-1D-myo-inositol(1-) => H+ + Hexadecanoate (n-C16:0) + lpail_cho in the cytosol. phospholipase A2 (phosphatidylinositol) (EC 3.1.1.4), encoded by (100750927) or (100754559) or (103158591) or (100770894) or (100770605) or (100751421) or (100763234) or (100771756).
- Palmitoyl-CoA (n-C16:0CoA) + lpail_cho => CoA + 1-phosphatidyl-1D-myo-inositol(1-) in the cytosol. Lysophosphatidylinositol acyltransferase (EC 2.3.1.n6), encoded by 100766440.
- CDP-diacylglycerol(2-) + phosphatidylglycerol(1-) <=> H+ + CMP + cardiolipin in the cytosol. cardiolipin synthase (cho) (EC 2.7.8.41), encoded by 103159960.
- H2O + cardiolipin => phosphatidate(2-) + phosphatidylglycerol(1-) in the cytosol. cardiolipin hydrolase (EC 3.1.1.4), encoded by 100766800.
- H2O + phosphatidate(2-) => phosphate + diglyceride in the cytosol. phosphatidic acid phosphatase (EC 3.1.3.4), encoded by (100774527) or (100771106) or (100774295) or (100772808) or (100751688).
- CDPcholine + diglyceride => H+ + CMP + Phosphatidylcholine in the cytosol. choline phosphotransferase (EC 2.7.8.2), encoded by (100773070) or (100750762).
- H2O + Phosphatidylcholine => H+ + phosphatidate(2-) + Choline in the cytosol. choline phosphatase, encoded by (100689404) or (100752582).
- Acetyl-CoA + Choline <=> CoA + acetylcholine in the cytosol. Choline O-acetyltransferase (EC 2.3.1.6), encoded by 100756785.
- ATP(4-) + Choline => H+ + ADP(3-) + choline phosphate(1-) in the cytosol. Choline kinase (EC 2.7.1.32), encoded by (100770695) and (100755018 or 100767436).
- H2O + choline phosphate(1-) => phosphate + Choline in the cytosol. choline phosphate phosphatase (EC 3.1.3.75), encoded by 100760987.
- L-serine + Phosphatidylcholine <=> Choline + phosphatidylserine in the cytosol. Phosphatidylserine synthase cho (EC 2.7.8), encoded by 100762075.
- L-serine + phosphatidylethanolamine <=> ethanolamin + phosphatidylserine in the cytosol. Phosphatidylserine synthase cho, encoded by (100763873) or (100689448).
- ATP(4-) + ethanolamin => H+ + ADP(3-) + O-phosphonatoethanaminium(1-) in the cytosol. Ethanolamine kinase (EC 2.7.1.82), encoded by (100766811) or (100765795) or ((100770695) and (100755018 or 100767436)).
- H2O + O-phosphonatoethanaminium(1-) => phosphate + ethanolamin in the cytosol. ethanolamine phosphate phosphatase (EC 3.1.3.75), encoded by 100760987.
- H+ + CTP + O-phosphonatoethanaminium(1-) => Diphosphate(3-) + CDP-ethanolamine in the cytosol. phosphoethanolamine cytidyltransferase (EC 2.7.7.14), encoded by 100756894.
- CDP-ethanolamine + diglyceride => H+ + CMP + phosphatidylethanolamine in the cytosol. ethanolamine phosphotransferase (EC 2.7.8.1), encoded by (100773070) or (100759003).
- H2O + phosphatidylethanolamine => H+ + Hexadecanoate (n-C16:0) + lpe_cho in the cytosol. phospholipase A2 (phosphatidylethanolamine) (EC 3.1.1.4), encoded by (100750927) or (100754559) or (103158591) or (100770894) or (100770605) or (100751421) or (100763234) or (100771756).
- Palmitoyl-CoA (n-C16:0CoA) + lpe_cho => CoA + phosphatidylethanolamine in the cytosol. Lysophosphatidylethanolamine acyltransferase (EC 2.3.1.n6), encoded by 100768200 or 100770825 or 100754943.
- H2O + O-phosphonatoethanaminium(1-) => Ammonium + phosphate + acetaldehyde in the cytosol. Ethanolamine-phosphate phospho-lyase (deaminating) (EC 4.2.3.2), encoded by 100753688.
- S-Adenosyl-L-methionine + O-phosphonatoethanaminium(1-) <=> H+ + S-Adenosyl-L-homocysteine + N-methylethanolaminium phosphate(1-) in the cytosol. S-Adenosyl-L-methionine:ethanolamine-phosphate N-methyltransferase (EC 2.1.1.103), no gene assigned.
- O-phosphonatoethanaminium(1-) + hexadecanal => (2S,3R)-2-azaniumyl-3-hydroxyoctadecyl phosphate in the cytosol. Sphinganine 1-phosphate aldolase (EC 4.1.2.27), encoded by 100761441.
- H2O + phosphatidylserine => H+ + Hexadecanoate (n-C16:0) + lps_cho in the cytosol. phospholipase A2 (phosphatidylserine) (EC 3.1.1.4), encoded by (100750927) or (100754559) or (103158591) or (100770894) or (100770605) or (100751421) or (100763234) or (100771756).
- Palmitoyl-CoA (n-C16:0CoA) + lps_cho => CoA + phosphatidylserine in the cytosol. Lysophosphatidylserine acyltransferase (EC 2.3.1.n6), encoded by 100768200 or 100770825 or 100754943.
- H+ + CTP + choline phosphate(1-) => Diphosphate(3-) + CDPcholine in the cytosol. choline phosphate cytididyltransferase (EC 2.7.7.15), encoded by (100689303) or (100770553).
- H2O + Phosphatidylcholine => H+ + Hexadecanoate (n-C16:0) + lysophosphatidylcholine in the cytosol. phospholipase A2 (EC 3.1.1.4), encoded by (100750927) or (100754559) or (103158591) or (100770894) or (100770605) or (100751421) or (100763234) or (100768312).
- H2O + lysophosphatidylcholine => H+ + Hexadecanoate (n-C16:0) + sn-Glycero-3-phosphocholine in the cytosol. lysophospholipase (EC 3.1.1.5), encoded by (100750927) or (100755288) or (100759021).
- H2O + sn-Glycero-3-phosphocholine => H+ + Choline + Glycerol 3-phosphate in the cytosol. Glycerophosphodiester phosphodiesterase (Glycerophosphocholine) (EC 3.1.4.46), encoded by 100772527.
- NAD(1-) + Glycerol 3-phosphate <=> H+ + NADH(2-) + Dihydroxyacetone phosphate in the cytosol. glycerol-3-phosphate dehydrogenase (NAD) (EC 1.1.1.94), encoded by (100772179) or (100773663).
- H2O + Dihydroxyacetone phosphate => phosphate + glycerone, dihydroxyacetone in the cytosol. alkaline phosphatase (EC 3.1.3.1), encoded by (100751774) or (100771587) or (100751196) or (103159036) or (100750903).
- ATP(4-) + glycerone, dihydroxyacetone => H+ + ADP(3-) + Dihydroxyacetone phosphate in the cytosol. dihydroxyacetone kinase (EC 2.7.1.28), encoded by 100765605.
- Palmitoyl-CoA (n-C16:0CoA) + Dihydroxyacetone phosphate => CoA + acyl-dihydroxyacetone phosphate in the cytosol. dihydroxyacetone phosphate acyltransferase (EC 2.3.1.42), encoded by 100765024.
- Palmitoyl-CoA (n-C16:0CoA) + Glycerol 3-phosphate => CoA + lysophosphatidic acid in the cytosol. glycerol-3-phosphate acyltransferase, encoded by 100758424.
- CDP-diacylglycerol(2-) + Glycerol 3-phosphate => H+ + CMP + phosphatidyl glycerol phosphate in the cytosol. phosphatidyl-CMP: glycerophosphate phosphatidyltransferase (EC 2.7.8.11), encoded by 100689449.
- H2O + phosphatidyl glycerol phosphate => phosphate + phosphatidylglycerol(1-) in the cytosol. Phosphatidylglycerol phosphate phosphatase (cho), encoded by 100763640.
- H2O + phosphatidylglycerol(1-) => phosphatidate(2-) + Glycerol in the cytosol. Phosphatidylglycerol hydrolase (EC 3.1.1.4), encoded by 100766800.
- ATP(4-) + Glycerol => H+ + ADP(3-) + Glycerol 3-phosphate in the cytosol. glycerol kinase (EC 2.7.1.30), encoded by 100753140.
- H2O + phosphatidylglycerol(1-) => H+ + Hexadecanoate (n-C16:0) + 1 acyl phosphoglycerol in the cytosol. phospholipase A2 (phosphatidylglycerol) (EC 3.1.1.4), encoded by (100750927) or (100754559) or (103158591) or (100770894) or (100770605) or (100751421) or (100763234) or (100771756).
- Palmitoyl-CoA (n-C16:0CoA) + 1 acyl phosphoglycerol => CoA + phosphatidylglycerol(1-) in the cytosol. Lysophosphatidylglycerol acyltransferase (EC 2.3.1.-), encoded by 100754943 or 100751009.
- H2O + sn-Glycero-3-phosphocholine => choline phosphate(1-) + Glycerol in the cytosol. glycerophosphocholine cholinephosphodiesterase (EC 3.1.4.38), encoded by 100757074.
- Palmitoyl-CoA (n-C16:0CoA) + lysophosphatidylcholine => CoA + Phosphatidylcholine in the cytosol. Lysophosphatidylcholine acyltransferase (EC 2.3.1.23), encoded by 100768815 or 100772716 or 103161085 or 100768200 or 100770825.
- H2O + lysophosphatidylcholine => choline phosphate(1-) + monoacylglycerol 2 in the cytosol. glycerophosphocholine cholinephosphodiesterase, LPCHOL specific (EC 3.1.4.-), encoded by 100757074.
- H2O + monoacylglycerol 2 => H+ + Hexadecanoate (n-C16:0) + Glycerol in the cytosol. lipase (EC 3.1.1.23), encoded by (100767455) or (100765125) or (100769391).
- Palmitoyl-CoA (n-C16:0CoA) + monoacylglycerol 2 => CoA + diglyceride in the cytosol. monoacylglycerol acyltransferase (EC 2.3.1.22), encoded by (100761111) or (100766858) or (100769277).
- ATP(4-) + diglyceride => H+ + ADP(3-) + phosphatidate(2-) in the cytosol. Diacylglycerol phosphate kinase (cho), encoded by (100770430) and (100771387) and (100757224) and (100769284) and (100769779) and (100753343) and (100765113) and (100771821) and (100751991) and (100755575).
- Palmitoyl-CoA (n-C16:0CoA) + diglyceride => CoA + triglyceride in the cytosol. diacylglycerol acyltransferase (EC 2.3.1.20), encoded by (100774981) or (100755985).
- H2O + triglyceride => H+ + Hexadecanoate (n-C16:0) + diglyceride in the cytosol. lipase (EC 3.1.1.3), encoded by (100689191) or (100768979) or (100753746).
- H2O + diglyceride => H+ + Hexadecanoate (n-C16:0) + monoacylglycerol 2 in the cytosol. lipase (EC 3.1.1.3), encoded by (100689191) or (100768979) or (100753746).
- ATP(4-) + diglyceride => ADP(3-) + phosphatidate(2-) in the cytosol. Acylglycerol kinase (EC 2.7.1.107), encoded by 100771779.
- H2O + cardiolipin => H+ + Hexadecanoate (n-C16:0) + mlclpn_cho in the cytosol. phospholipase A2 (cardiolipin) (EC 3.1.1.4), encoded by (100750927) or (100754559) or (103158591) or (100770894) or (100770605) or (100751421) or (100763234) or (100771756).
- H2O + mlclpn_cho => H+ + Hexadecanoate (n-C16:0) + dlclpn_cho in the cytosol. phospholipase A2 (monolysocardiolipin) (EC 3.1.1.4), encoded by (100750927) or (100754559) or (103158591) or (100770894) or (100770605) or (100751421) or (100763234) or (100771756).
- Palmitoyl-CoA (n-C16:0CoA) + dlclpn_cho => CoA + mlclpn_cho in the cytosol. dilysocardiolipin acyltransferase (EC 2.3.1.51), encoded by 100753881.
- Palmitoyl-CoA (n-C16:0CoA) + mlclpn_cho => CoA + cardiolipin in the cytosol. monolysocardiolipin acyltransferase (EC 2.3.1.51), encoded by 100753881.
- Palmitoyl-CoA (n-C16:0CoA) + lysophosphatidic acid => CoA + phosphatidate(2-) in the mitochondrion. 1-acylglycerol-3-phosphate O-acyltransferase 1 (EC 2.3.1.51), encoded by 100757875.
- ATP(4-) + Glycerol => H+ + ADP(3-) + Glycerol 3-phosphate in the mitochondrion. glycerol kinase (EC 2.7.1.30), encoded by (100764600) or (100770084).
- Palmitoyl-CoA (n-C16:0CoA) + Glycerol 3-phosphate => CoA + lysophosphatidic acid in the mitochondrion. glycerol-3-phosphate acyltransferase, encoded by (100760138) or (100750356).
- H2O + lysophosphatidic acid => phosphate + Monoacylglycerol 2 in the mitochondrion. Lysophosphatidic acid phosphatase (EC 3.1.3.2), encoded by 100751531.
- H2O + Monoacylglycerol 2 => H+ + Glycerol + Hexadecanoate (n-C16:0) in the mitochondrion. lipase, mitochondrion (EC 3.1.1.23), encoded by 100769391.
- NADP(-3) + Glycerol => H+ + NADPH(-4) + D-Glyceraldehyde in the mitochondrion. Glyceraldehyde oxidoreductase (NADP), mitochondrial (EC 1.1.1.72), encoded by (100689106) or (100751272).